Anaplerotic reactions in Saccharomyces cerevisiae
Subsystem of S. cerevisiae genome-scale model (bheavner/yeast_models), a genome-scale metabolic model of Saccharomyces cerevisiae. It holds 9 reactions.

reaction | equation | compartment | EC | gene rule | PMID
Isocitrate lyase | isocitrate -> glyoxylate + succinate | cytoplasm | 4.1.3.1 | - | -
Malate synthase 2, glyoxysomal | acetyl-CoA + glyoxylate -> coenzyme A + malate | cytoplasm | 2.3.3.9 | - | -
Malate synthase 1, glyoxysomal | acetyl-CoA + glyoxylate -> coenzyme A + malate | cytoplasm | 2.3.3.9 | - | -
Mitochondrial 2-methylisocitrate lyase | isocitrate -> glyoxylate + succinate | cytoplasm | 4.1.3.30 | - | -
Fructose-1,6-bisphosphatase | beta-D-fructofuranose 1,6-bisphosphate -> beta-D-fructofuranose 6-phosphate + phosphate | cytoplasm | 3.1.3.11 | - | -
Pyruvate carboxylase 1 | ATP + CO2 + pyruvate -> ADP + phosphate + oxaloacetate | cytoplasm | 6.4.1.1 | - | -
Phosphoenolpyruvate carboxykinase [ATP] | ATP + oxaloacetate -> ADP + CO2 + phosphoenolpyruvate | cytoplasm | 4.1.1.49 | - | -
Pyruvate carboxylase 2 | ATP + CO2 + pyruvate -> ADP + phosphate + oxaloacetate | cytoplasm | 6.4.1.1 | - | -
NAD-dependent malic enzyme, mitochondrial | malate + NADP(+) -> CO2 + NADPH + pyruvate | mitochondrion | 1.1.1.38 | - | -